Fatty acid biosynthesis in Shewanella oneidensis MR-1
Subsystem of Luo2022 - iLJ1162-genome-scale metabolic network Shewanella oneidensis MR-1 (matthew169169/aivc), a genome-scale metabolic model of Shewanella oneidensis MR-1. It holds 97 reactions and 20 genes.
The model file names no subsystems; reactions are grouped by the subsystem or pathway that their identifiers have in BiGG, VMH, KEGG or MetaCyc, so a group may be only a fragment of its pathway.

1. Palmitate:CoA ligase (AMP-forming) (rxn00947_c0_EXP_1), EC 6.2.1.3
   ATP + CoA + Palmitate → PPi + AMP + H+ + Palmitoyl-CoA  (cytosol)
   Genes: G_SO_0355 [SO_0355]

2. Acyl_carrier_protein_acetyltransferase_c0 (reversible) (rxn05458_c0_REV)
   Palmitoyl-CoA + ACP → CoA + H+ + hexadecanoyl-acp  (cytosol)
   Genes: G_SO_2777 [SO_2777]

3. Acyl carrier protein acetyltransferase (rxn05458_c0)
   CoA + H+ + hexadecanoyl-acp → Palmitoyl-CoA + ACP  (cytosol)
   Genes: G_SO_2777 [SO_2777]

4. acetyl-CoA:[acyl-carrier-protein] S-acetyltransferase (rxn05349_c0_EXP_1), EC 2.3.1.86
   Acetyl-CoA + ACP → CoA + Acetyl-ACP  (cytosol)
   Genes: G_SO_2778 [SO_2778]

5. Acyl acyl carrier protein malonyl acyl carrier protein C acyltransferase decarboxylating (rxn05347_c0_EXP_1), EC 2.3.1.86
   Malonyl-acyl-carrierprotein- + Acetyl-ACP → CO2 + Acetoacetyl-ACP + ACP  (cytosol)
   Genes: G_SO_2774 [SO_2774] and G_SO_2901 [SO_2901]

6. 3R_3_Hydroxybutanoyl_acyl_carrier_protein_NADP_plus__oxidoreductase_c0 (reversible) (rxn05339_c0_REV_EXP_1), EC 2.3.1.86
   NADPH + Acetoacetyl-ACP → NADP + (R)-3-Hydroxybutanoyl-[acyl-carrier protein]  (cytosol)
   Genes: G_SO_1683 [SO_1683]

7. (3R)-3-Hydroxybutanoyl-[acyl-carrier protein]:NADP+ oxidoreductase (rxn05339_c0_EXP_1), EC 2.3.1.86
   NADP + (R)-3-Hydroxybutanoyl-[acyl-carrier protein] → NADPH + Acetoacetyl-ACP  (cytosol)
   Genes: G_SO_1683 [SO_1683]

8. 3R_3_Hydroxybutanoyl_acyl_carrier_protein_NADP_plus__oxidoreductase_c0 (reversible) (rxn05339_c0_REV_EXP_2), EC 2.3.1.86
   NADPH + Acetoacetyl-ACP → NADP + (R)-3-Hydroxybutanoyl-[acyl-carrier protein]  (cytosol)
   Genes: G_SO_2776 [SO_2776]

9. (3R)-3-Hydroxybutanoyl-[acyl-carrier protein]:NADP+ oxidoreductase (rxn05339_c0_EXP_2), EC 2.3.1.86
   NADP + (R)-3-Hydroxybutanoyl-[acyl-carrier protein] → NADPH + Acetoacetyl-ACP  (cytosol)
   Genes: G_SO_2776 [SO_2776]

10. 3R_3_Hydroxybutanoyl_acyl_carrier_protein_NADP_plus__oxidoreductase_c0 (reversible) (rxn05339_c0_REV_EXP_3), EC 2.3.1.86
   NADPH + Acetoacetyl-ACP → NADP + (R)-3-Hydroxybutanoyl-[acyl-carrier protein]  (cytosol)
   Genes: G_SO_2813 [SO_2813]

11. (3R)-3-Hydroxybutanoyl-[acyl-carrier protein]:NADP+ oxidoreductase (rxn05339_c0_EXP_3), EC 2.3.1.86
   NADP + (R)-3-Hydroxybutanoyl-[acyl-carrier protein] → NADPH + Acetoacetyl-ACP  (cytosol)
   Genes: G_SO_2813 [SO_2813]

12. 3R_3_Hydroxybutanoyl_acyl_carrier_protein_NADP_plus__oxidoreductase_c0 (reversible) (rxn05339_c0_REV_EXP_4), EC 2.3.1.86
   NADPH + Acetoacetyl-ACP → NADP + (R)-3-Hydroxybutanoyl-[acyl-carrier protein]  (cytosol)
   Genes: G_SO_4382 [SO_4382]

13. (3R)-3-Hydroxybutanoyl-[acyl-carrier protein]:NADP+ oxidoreductase (rxn05339_c0_EXP_4), EC 2.3.1.86
   NADP + (R)-3-Hydroxybutanoyl-[acyl-carrier protein] → NADPH + Acetoacetyl-ACP  (cytosol)
   Genes: G_SO_4382 [SO_4382]

14. acetyl-CoA:[acyl-carrier-protein] S-acetyltransferase (rxn05349_c0_EXP_2), EC 2.3.1.86
   Acetyl-CoA + ACP → CoA + Acetyl-ACP  (cytosol)
   Genes: G_SO_2901 [SO_2901] and G_SO_2774 [SO_2774]

15. Acyl acyl carrier protein malonyl acyl carrier protein C acyltransferase decarboxylating (rxn05347_c0_EXP_2), EC 2.3.1.86
   Malonyl-acyl-carrierprotein- + Acetyl-ACP → CO2 + Acetoacetyl-ACP + ACP  (cytosol)
   Genes: G_SO_2778 [SO_2778]

16. Malonyl CoA acyl carrier protein S malonyltransferase (rxn05465_c0), EC 2.3.1.86
   H+ + Malonyl-CoA + ACP → CoA + Malonyl-acyl-carrierprotein-  (cytosol)
   Genes: G_SO_2777 [SO_2777]

17. Octanoyl acyl carrier protein malonyl acyl carrier protein C acyltransferase decarboxylating (rxn05343_c0_EXP_1), EC 2.3.1.179, 2.3.1.180, 2.3.1.41
   Octanoyl-ACP + Malonyl-acyl-carrierprotein- → CO2 + 3-oxodecanoyl-acp + ACP  (cytosol)
   Genes: G_SO_2774 [SO_2774] and G_SO_2778 [SO_2778]

18. 3R_3_Hydroxydecanoyl_acyl_carrier_protein_NADP_plus__oxidoreductase_c0 (reversible) (rxn05338_c0_REV_EXP_1), EC 2.3.1.86
   NADPH + H+ + 3-oxodecanoyl-acp → NADP + (R)-3-Hydroxydecanoyl-[acyl-carrier protein]  (cytosol)
   Genes: G_SO_2776 [SO_2776]

19. (3R)-3-Hydroxydecanoyl-[acyl-carrier-protein]:NADP+ oxidoreductase (rxn05338_c0_EXP_1), EC 2.3.1.86
   NADP + (R)-3-Hydroxydecanoyl-[acyl-carrier protein] → NADPH + H+ + 3-oxodecanoyl-acp  (cytosol)
   Genes: G_SO_2776 [SO_2776]

20. 3R_3_Hydroxydecanoyl_acyl_carrier_protein_NADP_plus__oxidoreductase_c0 (reversible) (rxn05338_c0_REV_EXP_2), EC 2.3.1.86
   NADPH + H+ + 3-oxodecanoyl-acp → NADP + (R)-3-Hydroxydecanoyl-[acyl-carrier protein]  (cytosol)
   Genes: G_SO_1683 [SO_1683]

21. (3R)-3-Hydroxydecanoyl-[acyl-carrier-protein]:NADP+ oxidoreductase (rxn05338_c0_EXP_2), EC 2.3.1.86
   NADP + (R)-3-Hydroxydecanoyl-[acyl-carrier protein] → NADPH + H+ + 3-oxodecanoyl-acp  (cytosol)
   Genes: G_SO_1683 [SO_1683]

22. 3R_3_Hydroxydecanoyl_acyl_carrier_protein_NADP_plus__oxidoreductase_c0 (reversible) (rxn05338_c0_REV_EXP_3), EC 2.3.1.86
   NADPH + H+ + 3-oxodecanoyl-acp → NADP + (R)-3-Hydroxydecanoyl-[acyl-carrier protein]  (cytosol)
   Genes: G_SO_2813 [SO_2813]

23. (3R)-3-Hydroxydecanoyl-[acyl-carrier-protein]:NADP+ oxidoreductase (rxn05338_c0_EXP_3), EC 2.3.1.86
   NADP + (R)-3-Hydroxydecanoyl-[acyl-carrier protein] → NADPH + H+ + 3-oxodecanoyl-acp  (cytosol)
   Genes: G_SO_2813 [SO_2813]

24. 3R_3_Hydroxydecanoyl_acyl_carrier_protein_NADP_plus__oxidoreductase_c0 (reversible) (rxn05338_c0_REV_EXP_4), EC 2.3.1.86
   NADPH + H+ + 3-oxodecanoyl-acp → NADP + (R)-3-Hydroxydecanoyl-[acyl-carrier protein]  (cytosol)
   Genes: G_SO_4382 [SO_4382]

25. (3R)-3-Hydroxydecanoyl-[acyl-carrier-protein]:NADP+ oxidoreductase (rxn05338_c0_EXP_4), EC 2.3.1.86
   NADP + (R)-3-Hydroxydecanoyl-[acyl-carrier protein] → NADPH + H+ + 3-oxodecanoyl-acp  (cytosol)
   Genes: G_SO_4382 [SO_4382]

26. Octanoyl acyl carrier protein malonyl acyl carrier protein C acyltransferase decarboxylating (rxn05343_c0_EXP_2), EC 2.3.1.179, 2.3.1.180, 2.3.1.41
   Octanoyl-ACP + Malonyl-acyl-carrierprotein- → CO2 + 3-oxodecanoyl-acp + ACP  (cytosol)
   Genes: G_SO_2901 [SO_2901]

27. Octanoyl acyl carrier protein malonyl acyl carrier protein C acyltransferase decarboxylating (rxn05343_c0_EXP_3), EC 2.3.1.179, 2.3.1.180, 2.3.1.41
   Octanoyl-ACP + Malonyl-acyl-carrierprotein- → CO2 + 3-oxodecanoyl-acp + ACP  (cytosol)
   Genes: G_SO_3072 [SO_3072]

28. Tetradecanoyl acyl carrier protein malonyl acyl carrier protein C acyltransferase decarboxylating (rxn05344_c0_EXP_1), EC 2.3.1.179, 2.3.1.180, 2.3.1.41
   Myristoyl-ACP + Malonyl-acyl-carrierprotein- → CO2 + 3-oxohexadecanoyl-acp + ACP  (cytosol)
   Genes: G_SO_2778 [SO_2778]

29. 3R_3_Hydroxypalmitoyl_acyl_carrier_protein_NADP_plus__oxidoreductase_c0 (reversible) (rxn05336_c0_REV_EXP_1), EC 2.3.1.86
   NADPH + 3-oxohexadecanoyl-acp → NADP + 2 H+ + R-3-hydroxypalmitoyl-acyl-carrierprotein-  (cytosol)
   Genes: G_SO_1683 [SO_1683]

30. (3R)-3-Hydroxypalmitoyl-[acyl-carrier-protein]:NADP+ oxidoreductase (rxn05336_c0_EXP_1), EC 2.3.1.86
   NADP + 2 H+ + R-3-hydroxypalmitoyl-acyl-carrierprotein- → NADPH + 3-oxohexadecanoyl-acp  (cytosol)
   Genes: G_SO_1683 [SO_1683]

31. 3R_3_Hydroxypalmitoyl_acyl_carrier_protein_NADP_plus__oxidoreductase_c0 (reversible) (rxn05336_c0_REV_EXP_2), EC 2.3.1.86
   NADPH + 3-oxohexadecanoyl-acp → NADP + 2 H+ + R-3-hydroxypalmitoyl-acyl-carrierprotein-  (cytosol)
   Genes: G_SO_2776 [SO_2776]

32. (3R)-3-Hydroxypalmitoyl-[acyl-carrier-protein]:NADP+ oxidoreductase (rxn05336_c0_EXP_2), EC 2.3.1.86
   NADP + 2 H+ + R-3-hydroxypalmitoyl-acyl-carrierprotein- → NADPH + 3-oxohexadecanoyl-acp  (cytosol)
   Genes: G_SO_2776 [SO_2776]

33. 3R_3_Hydroxypalmitoyl_acyl_carrier_protein_NADP_plus__oxidoreductase_c0 (reversible) (rxn05336_c0_REV_EXP_3), EC 2.3.1.86
   NADPH + 3-oxohexadecanoyl-acp → NADP + 2 H+ + R-3-hydroxypalmitoyl-acyl-carrierprotein-  (cytosol)
   Genes: G_SO_2813 [SO_2813]

34. (3R)-3-Hydroxypalmitoyl-[acyl-carrier-protein]:NADP+ oxidoreductase (rxn05336_c0_EXP_3), EC 2.3.1.86
   NADP + 2 H+ + R-3-hydroxypalmitoyl-acyl-carrierprotein- → NADPH + 3-oxohexadecanoyl-acp  (cytosol)
   Genes: G_SO_2813 [SO_2813]

35. 3R_3_Hydroxypalmitoyl_acyl_carrier_protein_NADP_plus__oxidoreductase_c0 (reversible) (rxn05336_c0_REV_EXP_4), EC 2.3.1.86
   NADPH + 3-oxohexadecanoyl-acp → NADP + 2 H+ + R-3-hydroxypalmitoyl-acyl-carrierprotein-  (cytosol)
   Genes: G_SO_4382 [SO_4382]

36. (3R)-3-Hydroxypalmitoyl-[acyl-carrier-protein]:NADP+ oxidoreductase (rxn05336_c0_EXP_4), EC 2.3.1.86
   NADP + 2 H+ + R-3-hydroxypalmitoyl-acyl-carrierprotein- → NADPH + 3-oxohexadecanoyl-acp  (cytosol)
   Genes: G_SO_4382 [SO_4382]

37. Tetradecanoyl acyl carrier protein malonyl acyl carrier protein C acyltransferase decarboxylating (rxn05344_c0_EXP_2), EC 2.3.1.179, 2.3.1.180, 2.3.1.41
   Myristoyl-ACP + Malonyl-acyl-carrierprotein- → CO2 + 3-oxohexadecanoyl-acp + ACP  (cytosol)
   Genes: G_SO_2901 [SO_2901] and G_SO_2774 [SO_2774]

38. Tetradecanoyl acyl carrier protein malonyl acyl carrier protein C acyltransferase decarboxylating (rxn05344_c0_EXP_3), EC 2.3.1.179, 2.3.1.180, 2.3.1.41
   Myristoyl-ACP + Malonyl-acyl-carrierprotein- → CO2 + 3-oxohexadecanoyl-acp + ACP  (cytosol)
   Genes: G_SO_3072 [SO_3072]

39. dodecanoyl acyl carrier protein malonyl acyl carrier protein C acyltransferase decarboxylating (rxn05345_c0_EXP_1), EC 2.3.1.179, 2.3.1.180, 2.3.1.41
   Dodecanoyl-ACP + Malonyl-acyl-carrierprotein- → CO2 + 3-oxotetradecanoyl-acp + ACP  (cytosol)
   Genes: G_SO_2778 [SO_2778]

40. 3R_3_Hydroxytetradecanoyl_acyl_carrier_protein_NADP_plus__oxidoreductase_c0 (reversible) (rxn05342_c0_REV_EXP_1), EC 2.3.1.86
   NADPH + 3-oxotetradecanoyl-acp → NADP + HMA  (cytosol)
   Genes: G_SO_2776 [SO_2776]

41. 3R 3 Hydroxytetradecanoyl acyl carrier protein NADP plus oxidoreductase (rxn05342_c0_EXP_1), EC 2.3.1.86
   NADP + HMA → NADPH + 3-oxotetradecanoyl-acp  (cytosol)
   Genes: G_SO_2776 [SO_2776]

42. 3R_3_Hydroxytetradecanoyl_acyl_carrier_protein_NADP_plus__oxidoreductase_c0 (reversible) (rxn05342_c0_REV_EXP_2), EC 2.3.1.86
   NADPH + 3-oxotetradecanoyl-acp → NADP + HMA  (cytosol)
   Genes: G_SO_1683 [SO_1683]

43. 3R 3 Hydroxytetradecanoyl acyl carrier protein NADP plus oxidoreductase (rxn05342_c0_EXP_2), EC 2.3.1.86
   NADP + HMA → NADPH + 3-oxotetradecanoyl-acp  (cytosol)
   Genes: G_SO_1683 [SO_1683]

44. 3R_3_Hydroxytetradecanoyl_acyl_carrier_protein_NADP_plus__oxidoreductase_c0 (reversible) (rxn05342_c0_REV_EXP_3), EC 2.3.1.86
   NADPH + 3-oxotetradecanoyl-acp → NADP + HMA  (cytosol)
   Genes: G_SO_2813 [SO_2813]

45. 3R 3 Hydroxytetradecanoyl acyl carrier protein NADP plus oxidoreductase (rxn05342_c0_EXP_3), EC 2.3.1.86
   NADP + HMA → NADPH + 3-oxotetradecanoyl-acp  (cytosol)
   Genes: G_SO_2813 [SO_2813]

46. 3R_3_Hydroxytetradecanoyl_acyl_carrier_protein_NADP_plus__oxidoreductase_c0 (reversible) (rxn05342_c0_REV_EXP_4), EC 2.3.1.86
   NADPH + 3-oxotetradecanoyl-acp → NADP + HMA  (cytosol)
   Genes: G_SO_4382 [SO_4382]

47. 3R 3 Hydroxytetradecanoyl acyl carrier protein NADP plus oxidoreductase (rxn05342_c0_EXP_4), EC 2.3.1.86
   NADP + HMA → NADPH + 3-oxotetradecanoyl-acp  (cytosol)
   Genes: G_SO_4382 [SO_4382]

48. dodecanoyl acyl carrier protein malonyl acyl carrier protein C acyltransferase decarboxylating (rxn05345_c0_EXP_2), EC 2.3.1.179, 2.3.1.180, 2.3.1.41
   Dodecanoyl-ACP + Malonyl-acyl-carrierprotein- → CO2 + 3-oxotetradecanoyl-acp + ACP  (cytosol)
   Genes: G_SO_2901 [SO_2901] and G_SO_2774 [SO_2774]

49. dodecanoyl acyl carrier protein malonyl acyl carrier protein C acyltransferase decarboxylating (rxn05345_c0_EXP_3), EC 2.3.1.179, 2.3.1.180, 2.3.1.41
   Dodecanoyl-ACP + Malonyl-acyl-carrierprotein- → CO2 + 3-oxotetradecanoyl-acp + ACP  (cytosol)
   Genes: G_SO_3072 [SO_3072]

50. butyryl acyl carrier protein malonyl acyl carrier protein C acyltransferase decarboxylating (rxn05346_c0_EXP_1), EC 2.3.1.179, 2.3.1.180, 2.3.1.41
   Butyryl-ACP + Malonyl-acyl-carrierprotein- → CO2 + 3-Oxohexanoyl-[acp] + ACP  (cytosol)
   Genes: G_SO_2778 [SO_2778]

51. 3R_3_Hydroxyhexanoyl_acyl_carrier_protein_NADP_plus__oxidoreductase_c0 (reversible) (rxn05337_c0_REV_EXP_1), EC 2.3.1.86
   NADPH + 3-Oxohexanoyl-[acp] → NADP + D-3-Hydroxyhexanoyl-[acp]  (cytosol)
   Genes: G_SO_1683 [SO_1683]

52. (3R)-3-Hydroxyhexanoyl-[acyl-carrier-protein]:NADP+ oxidoreductase (rxn05337_c0_EXP_1), EC 2.3.1.86
   NADP + D-3-Hydroxyhexanoyl-[acp] → NADPH + 3-Oxohexanoyl-[acp]  (cytosol)
   Genes: G_SO_1683 [SO_1683]

53. 3R_3_Hydroxyhexanoyl_acyl_carrier_protein_NADP_plus__oxidoreductase_c0 (reversible) (rxn05337_c0_REV_EXP_2), EC 2.3.1.86
   NADPH + 3-Oxohexanoyl-[acp] → NADP + D-3-Hydroxyhexanoyl-[acp]  (cytosol)
   Genes: G_SO_2776 [SO_2776]

54. (3R)-3-Hydroxyhexanoyl-[acyl-carrier-protein]:NADP+ oxidoreductase (rxn05337_c0_EXP_2), EC 2.3.1.86
   NADP + D-3-Hydroxyhexanoyl-[acp] → NADPH + 3-Oxohexanoyl-[acp]  (cytosol)
   Genes: G_SO_2776 [SO_2776]

55. 3R_3_Hydroxyhexanoyl_acyl_carrier_protein_NADP_plus__oxidoreductase_c0 (reversible) (rxn05337_c0_REV_EXP_3), EC 2.3.1.86
   NADPH + 3-Oxohexanoyl-[acp] → NADP + D-3-Hydroxyhexanoyl-[acp]  (cytosol)
   Genes: G_SO_2813 [SO_2813]

56. (3R)-3-Hydroxyhexanoyl-[acyl-carrier-protein]:NADP+ oxidoreductase (rxn05337_c0_EXP_3), EC 2.3.1.86
   NADP + D-3-Hydroxyhexanoyl-[acp] → NADPH + 3-Oxohexanoyl-[acp]  (cytosol)
   Genes: G_SO_2813 [SO_2813]

57. 3R_3_Hydroxyhexanoyl_acyl_carrier_protein_NADP_plus__oxidoreductase_c0 (reversible) (rxn05337_c0_REV_EXP_4), EC 2.3.1.86
   NADPH + 3-Oxohexanoyl-[acp] → NADP + D-3-Hydroxyhexanoyl-[acp]  (cytosol)
   Genes: G_SO_4382 [SO_4382]

58. (3R)-3-Hydroxyhexanoyl-[acyl-carrier-protein]:NADP+ oxidoreductase (rxn05337_c0_EXP_4), EC 2.3.1.86
   NADP + D-3-Hydroxyhexanoyl-[acp] → NADPH + 3-Oxohexanoyl-[acp]  (cytosol)
   Genes: G_SO_4382 [SO_4382]

59. butyryl acyl carrier protein malonyl acyl carrier protein C acyltransferase decarboxylating (rxn05346_c0_EXP_2), EC 2.3.1.179, 2.3.1.180, 2.3.1.41
   Butyryl-ACP + Malonyl-acyl-carrierprotein- → CO2 + 3-Oxohexanoyl-[acp] + ACP  (cytosol)
   Genes: G_SO_2901 [SO_2901] and G_SO_2774 [SO_2774]

60. butyryl acyl carrier protein malonyl acyl carrier protein C acyltransferase decarboxylating (rxn05346_c0_EXP_3), EC 2.3.1.179, 2.3.1.180, 2.3.1.41
   Butyryl-ACP + Malonyl-acyl-carrierprotein- → CO2 + 3-Oxohexanoyl-[acp] + ACP  (cytosol)
   Genes: G_SO_3072 [SO_3072]

61. Acyl acyl carrier protein malonyl acyl carrier protein C acyltransferase decarboxylating (rxn05347_c0_EXP_3), EC 2.3.1.86
   Malonyl-acyl-carrierprotein- + Acetyl-ACP → CO2 + Acetoacetyl-ACP + ACP  (cytosol)
   Genes: G_SO_3072 [SO_3072]

62. Decanoyl acyl carrier protein malonyl acyl carrier protein C acyltransferase decarboxylating (rxn05348_c0_EXP_1), EC 2.3.1.179, 2.3.1.180, 2.3.1.41
   Decanoyl-ACP + Malonyl-acyl-carrierprotein- → CO2 + 3-oxododecanoyl-acp + ACP  (cytosol)
   Genes: G_SO_2774 [SO_2774] and G_SO_2778 [SO_2778]

63. 3R_3_Hydroxydodecanoyl_acyl_carrier_protein_NADP_plus__oxidoreductase_c0 (reversible) (rxn05340_c0_REV_EXP_1), EC 2.3.1.86
   NADPH + 3-oxododecanoyl-acp → NADP + D-3-Hydroxydodecanoyl-[acp]  (cytosol)
   Genes: G_SO_1683 [SO_1683]

64. (3R)-3-Hydroxydodecanoyl-[acyl-carrier-protein]:NADP+ oxidoreductase (rxn05340_c0_EXP_1), EC 2.3.1.86
   NADP + D-3-Hydroxydodecanoyl-[acp] → NADPH + 3-oxododecanoyl-acp  (cytosol)
   Genes: G_SO_1683 [SO_1683]

65. 3R_3_Hydroxydodecanoyl_acyl_carrier_protein_NADP_plus__oxidoreductase_c0 (reversible) (rxn05340_c0_REV_EXP_2), EC 2.3.1.86
   NADPH + 3-oxododecanoyl-acp → NADP + D-3-Hydroxydodecanoyl-[acp]  (cytosol)
   Genes: G_SO_2776 [SO_2776]

66. (3R)-3-Hydroxydodecanoyl-[acyl-carrier-protein]:NADP+ oxidoreductase (rxn05340_c0_EXP_2), EC 2.3.1.86
   NADP + D-3-Hydroxydodecanoyl-[acp] → NADPH + 3-oxododecanoyl-acp  (cytosol)
   Genes: G_SO_2776 [SO_2776]

67. 3R_3_Hydroxydodecanoyl_acyl_carrier_protein_NADP_plus__oxidoreductase_c0 (reversible) (rxn05340_c0_REV_EXP_3), EC 2.3.1.86
   NADPH + 3-oxododecanoyl-acp → NADP + D-3-Hydroxydodecanoyl-[acp]  (cytosol)
   Genes: G_SO_2813 [SO_2813]

68. (3R)-3-Hydroxydodecanoyl-[acyl-carrier-protein]:NADP+ oxidoreductase (rxn05340_c0_EXP_3), EC 2.3.1.86
   NADP + D-3-Hydroxydodecanoyl-[acp] → NADPH + 3-oxododecanoyl-acp  (cytosol)
   Genes: G_SO_2813 [SO_2813]

69. 3R_3_Hydroxydodecanoyl_acyl_carrier_protein_NADP_plus__oxidoreductase_c0 (reversible) (rxn05340_c0_REV_EXP_4), EC 2.3.1.86
   NADPH + 3-oxododecanoyl-acp → NADP + D-3-Hydroxydodecanoyl-[acp]  (cytosol)
   Genes: G_SO_4382 [SO_4382]

70. (3R)-3-Hydroxydodecanoyl-[acyl-carrier-protein]:NADP+ oxidoreductase (rxn05340_c0_EXP_4), EC 2.3.1.86
   NADP + D-3-Hydroxydodecanoyl-[acp] → NADPH + 3-oxododecanoyl-acp  (cytosol)
   Genes: G_SO_4382 [SO_4382]

71. Decanoyl acyl carrier protein malonyl acyl carrier protein C acyltransferase decarboxylating (rxn05348_c0_EXP_2), EC 2.3.1.179, 2.3.1.180, 2.3.1.41
   Decanoyl-ACP + Malonyl-acyl-carrierprotein- → CO2 + 3-oxododecanoyl-acp + ACP  (cytosol)
   Genes: G_SO_2901 [SO_2901]

72. Decanoyl acyl carrier protein malonyl acyl carrier protein C acyltransferase decarboxylating (rxn05348_c0_EXP_3), EC 2.3.1.179, 2.3.1.180, 2.3.1.41
   Decanoyl-ACP + Malonyl-acyl-carrierprotein- → CO2 + 3-oxododecanoyl-acp + ACP  (cytosol)
   Genes: G_SO_3072 [SO_3072]

73. hexanoyl acyl carrier protein malonyl acyl carrier protein C acyltransferase decarboxylating (rxn05350_c0_EXP_1), EC 2.3.1.179, 2.3.1.180, 2.3.1.41
   H+ + Hexanoyl-ACP + Malonyl-acyl-carrierprotein- → CO2 + 3-oxooctanoyl-acp + ACP  (cytosol)
   Genes: G_SO_2774 [SO_2774] and G_SO_2778 [SO_2778]

74. 3R_3_Hydroxyoctanoyl_acyl_carrier_protein_NADP_plus__oxidoreductase_c0 (reversible) (rxn05341_c0_REV_EXP_1), EC 2.3.1.86
   NADPH + H+ + 3-oxooctanoyl-acp → NADP + (R)-3-Hydroxyoctanoyl-[acyl-carrier protein]  (cytosol)
   Genes: G_SO_1683 [SO_1683]

75. (3R)-3-Hydroxyoctanoyl-[acyl-carrier-protein]:NADP+ oxidoreductase (rxn05341_c0_EXP_1), EC 2.3.1.86
   NADP + (R)-3-Hydroxyoctanoyl-[acyl-carrier protein] → NADPH + H+ + 3-oxooctanoyl-acp  (cytosol)
   Genes: G_SO_1683 [SO_1683]

76. 3R_3_Hydroxyoctanoyl_acyl_carrier_protein_NADP_plus__oxidoreductase_c0 (reversible) (rxn05341_c0_REV_EXP_2), EC 2.3.1.86
   NADPH + H+ + 3-oxooctanoyl-acp → NADP + (R)-3-Hydroxyoctanoyl-[acyl-carrier protein]  (cytosol)
   Genes: G_SO_2776 [SO_2776]

77. (3R)-3-Hydroxyoctanoyl-[acyl-carrier-protein]:NADP+ oxidoreductase (rxn05341_c0_EXP_2), EC 2.3.1.86
   NADP + (R)-3-Hydroxyoctanoyl-[acyl-carrier protein] → NADPH + H+ + 3-oxooctanoyl-acp  (cytosol)
   Genes: G_SO_2776 [SO_2776]

78. 3R_3_Hydroxyoctanoyl_acyl_carrier_protein_NADP_plus__oxidoreductase_c0 (reversible) (rxn05341_c0_REV_EXP_3), EC 2.3.1.86
   NADPH + H+ + 3-oxooctanoyl-acp → NADP + (R)-3-Hydroxyoctanoyl-[acyl-carrier protein]  (cytosol)
   Genes: G_SO_2813 [SO_2813]

79. (3R)-3-Hydroxyoctanoyl-[acyl-carrier-protein]:NADP+ oxidoreductase (rxn05341_c0_EXP_3), EC 2.3.1.86
   NADP + (R)-3-Hydroxyoctanoyl-[acyl-carrier protein] → NADPH + H+ + 3-oxooctanoyl-acp  (cytosol)
   Genes: G_SO_2813 [SO_2813]

80. 3R_3_Hydroxyoctanoyl_acyl_carrier_protein_NADP_plus__oxidoreductase_c0 (reversible) (rxn05341_c0_REV_EXP_4), EC 2.3.1.86
   NADPH + H+ + 3-oxooctanoyl-acp → NADP + (R)-3-Hydroxyoctanoyl-[acyl-carrier protein]  (cytosol)
   Genes: G_SO_4382 [SO_4382]

81. (3R)-3-Hydroxyoctanoyl-[acyl-carrier-protein]:NADP+ oxidoreductase (rxn05341_c0_EXP_4), EC 2.3.1.86
   NADP + (R)-3-Hydroxyoctanoyl-[acyl-carrier protein] → NADPH + H+ + 3-oxooctanoyl-acp  (cytosol)
   Genes: G_SO_4382 [SO_4382]

82. hexanoyl acyl carrier protein malonyl acyl carrier protein C acyltransferase decarboxylating (rxn05350_c0_EXP_2), EC 2.3.1.179, 2.3.1.180, 2.3.1.41
   H+ + Hexanoyl-ACP + Malonyl-acyl-carrierprotein- → CO2 + 3-oxooctanoyl-acp + ACP  (cytosol)
   Genes: G_SO_2901 [SO_2901]

83. hexanoyl acyl carrier protein malonyl acyl carrier protein C acyltransferase decarboxylating (rxn05350_c0_EXP_3), EC 2.3.1.179, 2.3.1.180, 2.3.1.41
   H+ + Hexanoyl-ACP + Malonyl-acyl-carrierprotein- → CO2 + 3-oxooctanoyl-acp + ACP  (cytosol)
   Genes: G_SO_3072 [SO_3072]

84. beta-ketoacyl-ACP synthase (2) (rxn08766_c0), EC 2.3.1.180
   Acetyl-CoA + Malonyl-acyl-carrierprotein- → CoA + CO2 + Acetoacetyl-ACP  (cytosol)
   Genes: G_SO_2853 [SO_2853]

85. acetyl_CoA_acyl_carrier_protein_S_acetyltransferase_c0 (reversible) (rxn05349_c0_REV_EXP_1), EC 2.3.1.86
   CoA + Acetyl-ACP → Acetyl-CoA + ACP  (cytosol)
   Genes: G_SO_2778 [SO_2778]

86. acetyl_CoA_acyl_carrier_protein_S_acetyltransferase_c0 (reversible) (rxn05349_c0_REV_EXP_2), EC 2.3.1.86
   CoA + Acetyl-ACP → Acetyl-CoA + ACP  (cytosol)
   Genes: G_SO_2901 [SO_2901] and G_SO_2774 [SO_2774]

87. Palmitate:CoA ligase (AMP-forming) (rxn00947_c0_EXP_2), EC 6.2.1.3
   ATP + CoA + Palmitate → PPi + AMP + H+ + Palmitoyl-CoA  (cytosol)
   Genes: G_SO_1971 [SO_1971]

88. Palmitate:CoA ligase (AMP-forming) (rxn00947_c0_EXP_3), EC 6.2.1.3
   ATP + CoA + Palmitate → PPi + AMP + H+ + Palmitoyl-CoA  (cytosol)
   Genes: G_SO_2581 [SO_2581]

89. Palmitate:CoA ligase (AMP-forming) (rxn00947_c0_EXP_4), EC 6.2.1.3
   ATP + CoA + Palmitate → PPi + AMP + H+ + Palmitoyl-CoA  (cytosol)
   Genes: G_SO_0075 [SO_0075]

90. Palmitate:CoA ligase (AMP-forming) (rxn00947_c0_EXP_5), EC 6.2.1.3
   ATP + CoA + Palmitate → PPi + AMP + H+ + Palmitoyl-CoA  (cytosol)
   Genes: G_SO_3664 [SO_3664]

91. Palmitate:CoA ligase (AMP-forming) (rxn00947_c0_EXP_6), EC 6.2.1.3
   ATP + CoA + Palmitate → PPi + AMP + H+ + Palmitoyl-CoA  (cytosol)
   Genes: 211586.77.peg.4609

92. Palmitate:CoA ligase (AMP-forming) (rxn00947_c0_EXP_7), EC 6.2.1.3
   ATP + CoA + Palmitate → PPi + AMP + H+ + Palmitoyl-CoA  (cytosol)
   Genes: G_SO_1900 [SO_1900]

93. Palmitate:CoA ligase (AMP-forming) (rxn00947_c0_EXP_8), EC 6.2.1.3
   ATP + CoA + Palmitate → PPi + AMP + H+ + Palmitoyl-CoA  (cytosol)
   Genes: G_SO_4371 [SO_4371]

94. fatty-acyl-ACP hydrolase (rxn08433_c0_EXP_1), EC 3.1.2.-, 3.1.2.14
   H2O + Decanoyl-ACP → H+ + Decanoate + ACP  (cytosol)
   Genes: G_SO_A0160 [SO_A0160]

95. fatty-acyl-ACP hydrolase (rxn08433_c0_EXP_2), EC 3.1.2.-, 3.1.2.14
   H2O + Decanoyl-ACP → H+ + Decanoate + ACP  (cytosol)
   Genes: G_SO_2055 [SO_2055]

96. fatty-acyl-ACP hydrolase (rxn08438_c0_EXP_1), EC 3.1.2.21
   H2O + Octanoyl-ACP → H+ + octanoate + ACP  (cytosol)
   Genes: G_SO_A0160 [SO_A0160]

97. fatty-acyl-ACP hydrolase (rxn08438_c0_EXP_2), EC 3.1.2.21
   H2O + Octanoyl-ACP → H+ + octanoate + ACP  (cytosol)
   Genes: G_SO_2055 [SO_2055]

Genes: G_SO_0355, G_SO_1971, G_SO_2581, G_SO_0075, G_SO_3664, 211586.77.peg.4609, G_SO_1900, G_SO_4371, G_SO_1683, G_SO_2776, G_SO_2813, G_SO_4382, G_SO_2774, G_SO_2778, G_SO_2901, G_SO_3072, G_SO_2777, G_SO_A0160, G_SO_2055, G_SO_2853